One subsystem of 1950444.0 (lanl/friendlyNets), a genome-scale metabolic model of Bacteroidales bacterium UBA2295: 4 reactions and 7 genes.
The model file names no subsystems; reactions are grouped by the subsystem or pathway that their identifiers have in BiGG, VMH, KEGG or MetaCyc, so a group may be only a fragment of its pathway.

reaction | equation | compartment | EC | gene rule | PMID
Butanoyl-CoA:acetate CoA-transferase | Butyryl-CoA + Acetate ⇌ Butyrate + Acetyl-CoA | cytosol | 2.8.3.8 | MDA3821767.1 or MDA3821766.1 | -
rxn02527 | Butanal + NADH + H+ ⇌ n-Butanol + NAD | cytosol | 1.1.1.- | MDA3823007.1 | -
Acetoacetate:CoA ligase (AMP-forming) | ATP + CoA + Acetoacetate → PPi + AMP + H+ + Acetoacetyl-CoA | cytosol | 6.2.1.16 | MDA3822228.1 or MDA3822925.1 or MDA3821412.1 | -
butanoyl-CoA:phosphate butanoyltransferase | Phosphate + Butyryl-CoA ⇌ Butanoylphosphate + CoA | cytosol | 2.3.1.19 | MDA3821057.1 | -

Subsystem: Butanoate metabolism